# Cardiolipin Biosynthesis CL(22:6(4Z,7Z,10Z,13Z,16Z,19Z)/18:2(9Z,12Z)/18:4(6Z,9Z,12Z,15Z)/22:6(4Z,7Z,10Z,13Z,16Z,19Z)) (SMP0243681)

Organism: Homo sapiens
Category: Metabolite Pathway / Metabolic

## Description
Cardiolipin (CL) is an important component of the inner mitochondrial membrane where it constitutes about 20% of the total lipid composition. It is essential for the optimal function of numerous enzymes that are involved in mitochondrial energy metabolism (Wikipedia). Cardiolipin biosynthesis occurs mainly in the mitochondria, but there also exists an alternative synthesis route for CDP-diacylglycerol that takes place in the endoplasmic reticulum. This second route may supplement this pathway. All membrane-localized enzymes are coloured dark green in the image. First, dihydroxyacetone phosphate (or glycerone phosphate) from glycolysis is used by the cytosolic enzyme glycerol-3-phosphate dehydrogenase [NAD(+)] to synthesize sn-glycerol 3-phosphate. Second, the mitochondrial outer membrane enzyme glycerol-3-phosphate acyltransferase esterifies an acyl-group to the sn-1 position of sn-glycerol 3-phosphate to form 1-acyl-sn-glycerol 3-phosphate (lysophosphatidic acid or LPA). Third, the enzyme 1-acyl-sn-glycerol-3-phosphate acyltransferase converts LPA into phosphatidic acid (PA or 1,2-diacyl-sn-glycerol 3-phosphate) by esterifying an acyl-group to the sn-2 position of the glycerol backbone. PA is then transferred to the inner mitochondrial membrane to continue cardiolipin synthesis. Fourth, magnesium-dependent phosphatidate cytidylyltransferase catalyzes the conversion of PA into CDP-diacylglycerol. Fifth, CDP-diacylglycerol--glycerol-3-phosphate 3-phosphatidyltransferase synthesizes phosphatidylglycerophosphate (PGP). Sixth, phosphatidylglycerophosphatase and protein-tyrosine phosphatase dephosphorylates PGP to form phosphatidylglycerol (PG). Last, cardiolipin synthase catalyzes the synthesis of cardiolipin by transferring a phosphatidyl group from a second CDP-diacylglycerol to PG. It requires a divalent metal cation cofactor.

## Reactions among these elements
1. Dihydroxyacetone phosphate + NADH => Glycerol 3-phosphate + NAD; enzyme: Glycerol-3-phosphate dehydrogenase [NAD(+)], cytoplasmic (GPD1)
2. Docosahexaenoyl-CoA + Glycerol 3-phosphate => Coenzyme A + LysoPA(22:6(4Z,7Z,10Z,13Z,16Z,19Z)/0:0); enzyme: Glycerol-3-phosphate acyltransferase (GPAM)
3. LysoPA(22:6(4Z,7Z,10Z,13Z,16Z,19Z)/0:0) + Linoleoyl-CoA => PA(22:6(4Z,7Z,10Z,13Z,16Z,19Z)/18:2(9Z,12Z)) + Coenzyme A; enzyme: 1-Acyl-sn-glycerol-3-phosphate acyltransferase epsilon (AGPAT5)
4. Cytidine triphosphate + PA(22:6(4Z,7Z,10Z,13Z,16Z,19Z)/18:2(9Z,12Z)) => Pyrophosphate + CDP-DG(22:6(4Z,7Z,10Z,13Z,16Z,19Z)/18:2(9Z,12Z)); enzyme: Phosphatidate cytidylyltransferase 2 (CDS2)
5. CDP-DG(22:6(4Z,7Z,10Z,13Z,16Z,19Z)/18:2(9Z,12Z)) + Glycerol 3-phosphate => PGP(22:6(4Z,7Z,10Z,13Z,16Z,19Z)/18:2(9Z,12Z)) + Cytidine monophosphate; enzyme: CDP-diacylglycerol--glycerol-3-phosphate 3-phosphatidyltransferase, mitochondrial (PGS1)

## Proteins
Glycerol-3-phosphate dehydrogenase [NAD(+)], cytoplasmic (GPD1, P21695); 1-Acyl-sn-glycerol-3-phosphate acyltransferase epsilon (AGPAT5, Q9NUQ2); Phosphatidate cytidylyltransferase 2 (CDS2, O95674); CDP-diacylglycerol--glycerol-3-phosphate 3-phosphatidyltransferase, mitochondrial (PGS1, Q32NB8); Phosphatidylglycerophosphatase and protein-tyrosine phosphatase 1 (PTPMT1, Q8WUK0); Cardiolipin synthase (CRLS1, Q9UJA2); Glycerol-3-phosphate acyltransferase

## Genes in the diagram
GPAM

## Metabolites
CDP-DG(22:6(4Z,7Z,10Z,13Z,16Z,19Z)/18:2(9Z,12Z)); Coenzyme A; Cytidine monophosphate; Cytidine triphosphate; Dihydroxyacetone phosphate; Docosahexaenoyl-CoA; Glycerol 3-phosphate; Hydrogen Ion; Linoleoyl-CoA; LysoPA(22:6(4Z,7Z,10Z,13Z,16Z,19Z)/0:0); NAD; NADH; PA(22:6(4Z,7Z,10Z,13Z,16Z,19Z)/18:2(9Z,12Z)); PG(16:0/16:0); PGP(22:6(4Z,7Z,10Z,13Z,16Z,19Z)/18:2(9Z,12Z)); Phosphate; Pyrophosphate; Water

## References
PMID 16678169, PMID 21173190, PMID 22409430, PMID 18238778, PMID 24549054, PMID 7772607, PMID 14702039, PMID 17974005